One subsystem of 115711.10 (emmamglass/PATHGENN), a genome-scale metabolic model of Chlamydia pneumoniae AR39: 3 reactions and 3 genes.
The model file names no subsystems; reactions are grouped by the subsystem or pathway that their identifiers have in BiGG, VMH, KEGG or MetaCyc, so a group may be only a fragment of its pathway.
The model names genes by KEGG entries, such as cpn:CPn0618. These are probably homologs, not this organism's own genes.

reaction | equation | compartment | EC | gene rule | PMID
ATP:lipoate adenylyltransferase | (R)-Lipoic acid + ATP -> PPi + Lipoyl-AMP | cytosol | 2.7.7.63 | cpn:CPn0618 or cpn:CPn0436 | -
rxn07585 | Lipoyl-AMP + Apoprotein <-> AMP + 2 H+ + Protein N6-(lipoyl)lysine | cytosol | 2.7.7.63 | cpn:CPn0618 or cpn:CPn0436 | -
octanoyl-[acp]:protein N6-octanoyltransferase | Apoprotein + Octanoyl-ACP <-> Protein N6-(octanoyl)lysine + H+ + ACP | cytosol | 2.3.1.181 | pgn:PGN_1131 | -

Genes: cpn:CPn0618, cpn:CPn0436, pgn:PGN_1131

Subsystem: Lipoic acid metabolism